16bestgem Phytophthora infestans: tetrapyrrole biosynthesis I (from glutamate)
Organism: Phytophthora infestans
4 reactions and 21 genes.

- a tRNAglu + L-glutamate + ATP → an L-glutamyl-[tRNAGlu] + diphosphate + AMP in the cytosol. Glutamate--tRNA ligase, encoded by (PITG_05649T0) or (PITG_14456T0) or (PITG_16659T0 and PITG_16658T0 and PITG_18777T0) or (PITG_09791T0 and PITG_03460T0) or (PITG_07283T0) or (PITG_05007T0) or (PITG_09675T0 and PITG_09674T0 and PITG_16340T0 and PITG_09672T0) or (PITG_09997T0) or (PITG_09751T0) or (PITG_09675T0 and PITG_09672T0) or (PITG_16340T0).
- 2 5-aminolevulinate → H+ + 2 H2O + porphobilinogen in the cytosol. 5-Aminolevulinate hydro-lyase(adding 5-aminolevulinate and, encoded by (PITG_01499T0) or (PITG_13832T0) or (PITG_02794T0).
- 4 porphobilinogen + H2O → preuroporphyrinogen + 4 ammonium in the cytosol. Porphobilinogen ammonia-lyase (polymerizing), encoded by PITG_12933T0 and PITG_12930T0.
- preuroporphyrinogen → uroporphyrinogen-III + H2O in the cytosol. Hydroxymethylbilane hydro-lyase(cyclizing), encoded by PITG_10080T0.